# Metabolic pathways - Dermatophagoides farinae (American house dust mite) (part 6 of 9)
KEGG pathway dfr01100
Organism: Dermatophagoides farinae (American house dust mite) (Eukaryotes > Animals > other Arthropods > Chelicerates)
Projected from a reference pathway through KEGG orthologs, so not all of it need apply to this organism.
Only part of this genome's gene assignments is listed here.

[Further reactions]
* 2-Oxoglutarate <=> L-Glutamate. L-Glutamate + NAD+ + H2O <=> 2-Oxoglutarate + Ammonia + NADH + H+ (R00243, EC 1.4.1.3). Catalysed by glutamate dehydrogenase (NAD(P)+): Gdh.
* (4R)-4-Hydroxy-2-oxoglutarate <=> L-erythro-4-Hydroxyglutamate. L-erythro-4-Hydroxyglutamate + 2-Oxoglutarate <=> (4R)-4-Hydroxy-2-oxoglutarate + L-Glutamate (R05052, EC 2.6.1.1). Catalysed by aspartate aminotransferase, cytoplasmic: Got1; aspartate aminotransferase, mitochondrial: 124492234, Got2.
* L-erythro-4-Hydroxyglutamate <=> L-1-Pyrroline-3-hydroxy-5-carboxylate. L-1-Pyrroline-3-hydroxy-5-carboxylate + NAD+ + 2 H2O <=> L-erythro-4-Hydroxyglutamate + NADH + H+ (R04444, EC 1.2.1.88). Catalysed by 1-pyrroline-5-carboxylate dehydrogenase: P5CDh1.
* L-erythro-4-Hydroxyglutamate <=> L-1-Pyrroline-3-hydroxy-5-carboxylate. L-1-Pyrroline-3-hydroxy-5-carboxylate + NADP+ + 2 H2O <=> L-erythro-4-Hydroxyglutamate + NADPH + H+ (R04445, EC 1.2.1.88). Catalysed by 1-pyrroline-5-carboxylate dehydrogenase: P5CDh1.
* L-erythro-4-Hydroxyglutamate <=> L-4-Hydroxyglutamate semialdehyde. L-erythro-4-Hydroxyglutamate + NADH + H+ <=> L-4-Hydroxyglutamate semialdehyde + NAD+ + H2O (R05051, EC 1.2.1.88). Catalysed by 1-pyrroline-5-carboxylate dehydrogenase: P5CDh1.
* L-Serine + Glyoxylate <=> Glycine + Hydroxypyruvate. L-Serine + Pyruvate <=> Hydroxypyruvate + L-Alanine (R00585, EC 2.6.1.51). Catalysed by alanine-glyoxylate transaminase / serine-glyoxylate transaminase / serine-pyruvate transaminase: Agxt.
* Pyridoxine <=> Pyridoxine phosphate. ATP + Pyridoxine <=> ADP + Pyridoxine phosphate (R01909, EC 2.7.1.35). Catalysed by pyridoxine kinase: Pdxk (124497680).
* Pyridoxine <=> Pyridoxine phosphate. Pyridoxine + Orthophosphate <=> Pyridoxine phosphate + H2O (R01911, EC 3.1.3.74). Catalysed by pyridoxal phosphate phosphatase PHOSPHO2: 124497534.
* Hydroxypyruvate <=> 2-Hydroxy-3-oxopropanoate (R01394, EC 5.3.1.22). Catalysed by hydroxypyruvate isomerase: Gip (124500079).
* Glycine <=> L-2-Amino-3-oxobutanoic acid. Acetyl-CoA + Glycine <=> CoA + L-2-Amino-3-oxobutanoic acid (R00371, EC 2.3.1.29). Catalysed by glycine C-acetyltransferase: Gcat (124496335).
* L-Threonine <=> L-2-Amino-3-oxobutanoic acid. L-Threonine + NAD+ <=> L-2-Amino-3-oxobutanoic acid + NADH + H+ (R01465, EC 1.1.1.103). Catalysed by threonine 3-dehydrogenase: Tdh (124492134).
* D-Aspartate <=> Oxaloacetate. D-Aspartate + H2O + Oxygen <=> Oxaloacetate + Ammonia + Hydrogen peroxide (R00359, EC 1.4.3.1). Catalysed by D-aspartate oxidase: 124491071, 124491841.
* Acetate <=> Acetyl adenylate. ATP + Acetate <=> Diphosphate + Acetyl adenylate (R00316, EC 6.2.1.1). Catalysed by acetyl-CoA synthetase: AcCoAS, 124498661, 124498672.
* Acetyl adenylate <=> Acetyl-CoA. Acetyl adenylate + CoA <=> AMP + Acetyl-CoA (R00236, EC 6.2.1.1). Catalysed by acetyl-CoA synthetase: AcCoAS, 124498661, 124498672.
* Acetaldehyde <=> Acetate. Acetaldehyde + NAD+ + H2O <=> Acetate + NADH + H+ (R00710, EC 1.2.1.3). Catalysed by aldehyde dehydrogenase (NAD+): 124492962, 124497378, 124497727; aldehyde dehydrogenase family 7 member A1: Aldh7A1.
* Acetaldehyde <=> Acetate. Acetaldehyde + NADP+ + H2O <=> Acetate + NADPH + H+ (R00711, EC 1.2.1.5). Catalysed by aldehyde dehydrogenase (NAD(P)+): 124494503, 124495804, 124497638.
* Pyruvate <=> (R)-Lactate. (R)-Lactate + 2 Ferricytochrome c <=> Pyruvate + 2 Ferrocytochrome c + 2 H+ (R00197, EC 1.1.2.4). Catalysed by D-lactate dehydrogenase (cytochrome): 124494983.
* Acetyl phosphate <=> Acetate. Acetyl phosphate + H2O <=> Acetate + Orthophosphate (R00317, EC 3.6.1.7). Catalysed by acylphosphatase: 124492108, 124499252.
* Pyruvate <=> Acetyl-CoA. Pyruvate + CoA + NAD+ <=> Acetyl-CoA + CO2 + NADH + H+ (R00209, EC 1.2.1.104). Catalysed by pyruvate dehydrogenase E1 component subunit alpha: 124490885, 124493782; pyruvate dehydrogenase E1 component subunit beta: Pdhb (124499893); dihydrolipoyl dehydrogenase: 124494237; pyruvate dehydrogenase E2 component (dihydrolipoyllysine-residue acetyltransferase): muc (124492132).
* Pyruvate <=> L-Cysteine. L-Cysteine + H2O <=> Hydrogen sulfide + Pyruvate + Ammonia (R00782, EC 4.4.1.1, 4.4.1.13). Catalysed by kynurenine---oxoglutarate transaminase / cysteine-S-conjugate beta-lyase / glutamine---phenylpyruvate transaminase: Kyat; cystathionine gamma-lyase: Cth.
* L-Cystine <=> Thiocysteine. L-Cystine + H2O <=> Pyruvate + Ammonia + Thiocysteine (R02408, EC 4.4.1.1, 4.4.1.13). Catalysed by kynurenine---oxoglutarate transaminase / cysteine-S-conjugate beta-lyase / glutamine---phenylpyruvate transaminase: Kyat; cystathionine gamma-lyase: Cth.
* L-Cysteate <=> 3-Sulfopyruvate. L-Cysteate + 2-Oxoglutarate <=> 3-Sulfopyruvate + L-Glutamate (R02433, EC 2.6.1.1). Catalysed by aspartate aminotransferase, cytoplasmic: Got1; aspartate aminotransferase, mitochondrial: 124492234, Got2.
* Mercaptopyruvate <=> L-Cysteine. L-Cysteine + 2-Oxoglutarate <=> Mercaptopyruvate + L-Glutamate (R00895, EC 2.6.1.3). Catalysed by cysteine transaminase: 124497016.
* 3-Sulfinylpyruvate <=> 3-Sulfino-L-alanine. 3-Sulfino-L-alanine + 2-Oxoglutarate <=> 3-Sulfinylpyruvate + L-Glutamate (R02619, EC 2.6.1.1). Catalysed by aspartate aminotransferase, cytoplasmic: Got1; aspartate aminotransferase, mitochondrial: 124492234, Got2.
* 3-Sulfino-L-alanine <=> L-Cysteine. L-Cysteine + Oxygen <=> 3-Sulfino-L-alanine (R00893, EC 1.13.11.20). Catalysed by cysteine dioxygenase: 124493182.
* L-Cysteine + [Enzyme]-cysteine <=> [Enzyme]-S-sulfanylcysteine. [Enzyme]-cysteine + L-Cysteine <=> [Enzyme]-S-sulfanylcysteine + L-Alanine (R07460, EC 2.8.1.7). Catalysed by cysteine desulfurase: Nfs1 (124493014).
* 3-Sulfino-L-alanine <=> Hypotaurine. 3-Sulfino-L-alanine <=> Hypotaurine + CO2 (R02466, EC 4.1.1.15). Catalysed by glutamate decarboxylase: Gad1.
* Taurine <=> L-Cysteate. L-Cysteate <=> Taurine + CO2 (R01682, EC 4.1.1.15). Catalysed by glutamate decarboxylase: Gad1.
* Hypotaurine <=> Taurine. Hypotaurine + NADPH + H+ + Oxygen <=> Taurine + NADP+ + H2O (R12959, EC 1.8.1.-). Catalysed by dimethylaniline monooxygenase (N-oxide forming) / hypotaurine monooxygenase: 124490511, 124494890, 124495983.
* Mercaptopyruvate <=> L-Cysteine. L-Cysteine + 2-Oxoglutarate <=> Mercaptopyruvate + Glutamate (R00896, EC 2.6.1.1). Catalysed by aspartate aminotransferase, cytoplasmic: Got1; aspartate aminotransferase, mitochondrial: 124492234, Got2.
* Phosphoenolpyruvate <=> Pyruvate. Nucleoside triphosphate + Pyruvate <=> NDP + Phosphoenolpyruvate (R02320, EC 2.7.1.40). Catalysed by pyruvate kinase: 124492075, 124494495, 124496312.
* 2-Oxoglutarate <=> Succinyl-CoA. 2-Oxoglutarate + CoA + NAD+ <=> Succinyl-CoA + CO2 + NADH + H+ (R08549, EC 1.2.1.105). Catalysed by 2-oxoglutarate dehydrogenase E1 component: Ogdh; dihydrolipoyl dehydrogenase: 124494237; 2-oxoglutarate dehydrogenase E2 component (dihydrolipoamide succinyltransferase): 124491371.
* 2-Methylpropanoyl-CoA <=> 2-Methylprop-2-enoyl-CoA. 2-Methylpropanoyl-CoA + Acceptor <=> 2-Methylprop-2-enoyl-CoA + Reduced acceptor (R02661, EC 1.3.8.5, 1.3.8.7, 1.3.99.-). Catalysed by acyl-CoA dehydrogenase: 124493952, 124499607; short-chain 2-methylacyl-CoA dehydrogenase: 124492942; isobutyryl-CoA dehydrogenase: 124489997.
* 2-Methylprop-2-enoyl-CoA <=> (S)-3-Hydroxyisobutyryl-CoA. 2-Methylprop-2-enoyl-CoA + H2O <=> (S)-3-Hydroxyisobutyryl-CoA (R04224, EC 4.2.1.17). Catalysed by enoyl-CoA hydratase: Echs1; enoyl-CoA hydratase / long-chain 3-hydroxyacyl-CoA dehydrogenase: Mtpalpha.
* (S)-3-Hydroxyisobutyryl-CoA <=> (S)-3-Hydroxyisobutyrate. (S)-3-Hydroxyisobutyryl-CoA + H2O <=> CoA + (S)-3-Hydroxyisobutyrate (R05064, EC 3.1.2.4). Catalysed by 3-hydroxyisobutyryl-CoA hydrolase: Hibch.
* (S)-3-Hydroxyisobutyrate <=> (S)-Methylmalonate semialdehyde. (S)-3-Hydroxyisobutyrate + NAD+ <=> (S)-Methylmalonate semialdehyde + NADH + H+ (R05066, EC 1.1.1.31). Catalysed by 3-hydroxyisobutyrate dehydrogenase: 124496068.
* (S)-Methylmalonate semialdehyde <=> Propanoyl-CoA. (S)-Methylmalonate semialdehyde + CoA + NAD+ <=> Propanoyl-CoA + CO2 + NADH + H+ (R00935, EC 1.2.1.27). Catalysed by malonate-semialdehyde dehydrogenase (acetylating) / methylmalonate-semialdehyde dehydrogenase: 124498064.
* (S)-Methylmalonate semialdehyde <=> Methylmalonate. (S)-Methylmalonate semialdehyde + NAD+ + H2O <=> Methylmalonate + NADH + H+ (R03869, EC 1.2.1.3). Catalysed by aldehyde dehydrogenase (NAD+): 124492962, 124497378, 124497727; aldehyde dehydrogenase family 7 member A1: Aldh7A1.
* (S)-Methylmalonate semialdehyde <=> L-3-Aminoisobutanoate. L-3-Aminoisobutanoate + 2-Oxoglutarate <=> (S)-Methylmalonate semialdehyde + L-Glutamate (R04188, EC 2.6.1.22). Catalysed by 4-aminobutyrate aminotransferase / (S)-3-amino-2-methylpropionate transaminase: Gabat.
* 2-Methylpropanoyl-CoA <=> [Dihydrolipoyllysine-residue (2-methylpropanoyl)transferase] S-(2-methylpropanoyl)dihydrolipoyllysine. 2-Methylpropanoyl-CoA + Enzyme N6-(dihydrolipoyl)lysine <=> CoA + [Dihydrolipoyllysine-residue (2-methylpropanoyl)transferase] S-(2-methylpropanoyl)dihydrolipoyllysine (R02662, EC 2.3.1.168). Catalysed by 2-oxoisovalerate dehydrogenase E2 component (dihydrolipoyl transacylase): Dbct.
* (9Z,12Z,15Z)-Octadecatrienoic acid <=> Phosphatidylcholine. Phosphatidylcholine + H2O <=> 1-Acyl-sn-glycero-3-phosphocholine + (9Z,12Z,15Z)-Octadecatrienoic acid (R07859, EC 3.1.1.4). Catalysed by secretory phospholipase A2: 124493245, 124496557, 124499108, GXIVsPLA2 (124499299); calcium-independent phospholipase A2: 124491010, 124495714, 124496618, 124496755, 124497164.
* Phosphatidylcholine <=> Phosphatidate. Phosphatidylcholine + H2O <=> Phosphatidate + Choline (R01310, EC 3.1.4.4). Catalysed by phospholipase D1/2: 124498117; phospholipase D3/4: 124491466.
* Phosphatidylcholine <=> Phosphatidylserine. Phosphatidylcholine + L-Serine <=> Phosphatidylserine + Choline (R07377). Catalysed by phosphatidylserine synthase 1: Pss (124493040).
* Phenylpyruvate <=> 2-Hydroxyphenylacetate. Phenylpyruvate + Oxygen <=> 2-Hydroxyphenylacetate + CO2 (R01372, EC 1.13.11.27). Catalysed by 4-hydroxyphenylpyruvate dioxygenase: Hpd, 124498882.
* Phenylpyruvate <=> 2-Hydroxy-3-phenylpropenoate (R01378, EC 5.3.2.1). Catalysed by phenylpyruvate tautomerase: 124491505, 124497230.
* Phenylacetic acid <=> Phenylacetaldehyde. Phenylacetaldehyde + NAD+ + H2O <=> Phenylacetic acid + NADH + H+ (R02536, EC 1.2.1.5). Catalysed by aldehyde dehydrogenase (NAD(P)+): 124494503, 124495804, 124497638.
* Phenylacetic acid <=> Phenylacetaldehyde. Phenylacetaldehyde + NADP+ + H2O <=> Phenylacetic acid + NADPH + H+ (R02537, EC 1.2.1.5). Catalysed by aldehyde dehydrogenase (NAD(P)+): 124494503, 124495804, 124497638.
* 3-Fumarylpyruvate <=> Fumarate + Pyruvate. 3-Fumarylpyruvate + H2O <=> Fumarate + Pyruvate (R01085, EC 3.7.1.5). Catalysed by acylpyruvate hydrolase: 124492209.
* L-Phenylalanine <=> Phenethylamine. L-Phenylalanine <=> Phenethylamine + CO2 (R00699, EC 4.1.1.28). Catalysed by aromatic-L-amino-acid/L-tryptophan decarboxylase: 124492335.
* L-Phenylalanine <=> L-Tyrosine. Tetrahydrobiopterin + L-Phenylalanine + Oxygen <=> Dihydrobiopterin + L-Tyrosine + H2O (R01795, EC 1.14.16.1). Catalysed by phenylalanine-4-hydroxylase: Hn (124493813).
* 3-(4-Hydroxyphenyl)pyruvate <=> 2-Hydroxy-3-(4-hydroxyphenyl)propenoate (R03342, EC 5.3.2.1). Catalysed by phenylpyruvate tautomerase: 124491505, 124497230.
* 4-Hydroxyphenylacetaldehyde <=> 4-Hydroxyphenylacetate. 4-Hydroxyphenylacetaldehyde + NAD+ + H2O <=> 4-Hydroxyphenylacetate + NADH + H+ (R02695, EC 1.2.1.5). Catalysed by aldehyde dehydrogenase (NAD(P)+): 124494503, 124495804, 124497638.
* 4-Hydroxyphenylacetaldehyde <=> 4-Hydroxyphenylacetate. 4-Hydroxyphenylacetaldehyde + NADP+ + H2O <=> 4-Hydroxyphenylacetate + NADPH + H+ (R02697, EC 1.2.1.5). Catalysed by aldehyde dehydrogenase (NAD(P)+): 124494503, 124495804, 124497638.
* Caffeate <=> Caffeoyl-CoA. ATP + Caffeate + CoA <=> AMP + Diphosphate + Caffeoyl-CoA (R01943, EC 6.2.1.12). Catalysed by 4-coumarate--CoA ligase: 124490926, 124495460, 124495495, 124496147, 124496373.
* Ferulate <=> Feruloyl-CoA. ATP + Ferulate + CoA <=> AMP + Diphosphate + Feruloyl-CoA (R02194, EC 6.2.1.12). Catalysed by 4-coumarate--CoA ligase: 124490926, 124495460, 124495495, 124496147, 124496373.
* Sinapate <=> Sinapoyl-CoA. ATP + Sinapate + CoA <=> AMP + Diphosphate + Sinapoyl-CoA (R02221, EC 6.2.1.12). Catalysed by 4-coumarate--CoA ligase: 124490926, 124495460, 124495495, 124496147, 124496373.
* 5-Hydroxyferulic acid <=> 5-Hydroxyferuloyl-CoA. 5-Hydroxyferulic acid + CoA + ATP <=> 5-Hydroxyferuloyl-CoA + AMP + Diphosphate (R06583, EC 6.2.1.12). Catalysed by 4-coumarate--CoA ligase: 124490926, 124495460, 124495495, 124496147, 124496373.
* 2,3-Bisphospho-D-glycerate <=> 2-Phospho-D-glycerate. 2,3-Bisphospho-D-glycerate + H2O <=> 2-Phospho-D-glycerate + Orthophosphate (R09532, EC 3.1.3.80). Catalysed by multiple inositol-polyphosphate phosphatase / 2,3-bisphosphoglycerate 3-phosphatase: Mipp1 (124498849).
* GMP <=> GDP. GDP + H2O <=> GMP + Orthophosphate (R00328, EC 3.6.1.5, 3.6.1.6). Catalysed by apyrase: 124489968; ectonucleoside triphosphate diphosphohydrolase 5/6: 124490474; soluble calcium-activated nucleotidase 1: 124494111.
* GDP <=> GTP. GTP + H2O <=> GDP + Orthophosphate (R00335, EC 3.6.1.5). Catalysed by apyrase: 124489968.
* Guanosine 3',5'-bis(diphosphate) <=> GDP. Guanosine 3',5'-bis(diphosphate) + H2O <=> GDP + Diphosphate (R00336, EC 3.1.7.2). Catalysed by guanosine-3',5'-bis(diphosphate) 3'-pyrophosphohydrolase: Mesh1 (124496195).
* GDP <=> GTP. GTP + Pyruvate <=> GDP + Phosphoenolpyruvate (R00430, EC 2.7.1.40). Catalysed by pyruvate kinase: 124492075, 124494495, 124496312.
* GTP <=> 3',5'-Cyclic GMP. GTP <=> 3',5'-Cyclic GMP + Diphosphate (R00434, EC 4.6.1.1, 4.6.1.2). Catalysed by guanylate cyclase, other: 124491027, 124492247, 124493549; adenylate cyclase 1: 124498931; adenylate cyclase 2: 124490750, 124491170; adenylate cyclase 3: 124494734; adenylate cyclase 7: 124491502; adenylate cyclase 8: Ac78C (124494863); guanylate cyclase soluble subunit alpha: 124499966; guanylate cyclase soluble subunit beta: 124492003, Gycbeta100B (124499082); atrial natriuretic peptide receptor 1: 124492192, 124493184, 124493706, 124495543, 124497140, 124499732.
* 3',5'-Cyclic GMP <=> GMP. 3',5'-Cyclic GMP + H2O <=> GMP (R01234, EC 3.1.4.17, 3.1.4.35). Catalysed by dual 3',5'-cyclic-AMP and -GMP phosphodiesterase 11: 124492351, 124496782; calcium/calmodulin-dependent 3',5'-cyclic nucleotide phosphodiesterase: 124499985; retinal rod rhodopsin-sensitive cGMP 3',5'-cyclic phosphodiesterase subunit delta: PrBP (124497868).
* Guanine <=> GMP. GMP + Diphosphate <=> Guanine + 5-Phospho-alpha-D-ribose 1-diphosphate (R01229, EC 2.4.2.8). Catalysed by hypoxanthine phosphoribosyltransferase: 124497569.
* Xanthine <=> Xanthosine 5'-phosphate. Xanthosine 5'-phosphate + Diphosphate <=> Xanthine + 5-Phospho-alpha-D-ribose 1-diphosphate (R02142, EC 2.4.2.8). Catalysed by hypoxanthine phosphoribosyltransferase: 124497569.
* Xanthosine 5'-phosphate <=> Xanthosine. Xanthosine 5'-phosphate + H2O <=> Xanthosine + Orthophosphate (R02719, EC 3.1.3.5). Catalysed by 5'-nucleotidase: 124492442, 124500578; 5'-nucleotidase: 124495627.
* Xanthosine <=> Xanthine. Xanthosine + Orthophosphate <=> Xanthine + alpha-D-Ribose 1-phosphate (R02297, EC 2.4.2.1). Catalysed by purine-nucleoside phosphorylase: 124498387.
* dGTP <=> dGMP. dGTP + H2O <=> dGMP + Diphosphate (R01855, EC 3.6.1.-). Catalysed by XTP/dITP diphosphohydrolase: 124498232.
* Deoxyguanosine <=> dGMP. ATP + Deoxyguanosine <=> ADP + dGMP (R01967, EC 2.7.1.113, 2.7.1.145). Catalysed by deoxycitidine/deoxyadenosine/deoxyguanosine kinase: 124498317; deoxynucleoside kinase: 124499059.
* Deoxyguanosine <=> dGMP. dGMP + H2O <=> Deoxyguanosine + Orthophosphate (R01968, EC 3.1.3.5, 3.1.3.89). Catalysed by 5'-nucleotidase: 124492442, 124500578; 5'-deoxynucleotidase: 124495934; 5'-nucleotidase: 124495627.
* Deoxyguanosine <=> Guanine. Deoxyguanosine + Orthophosphate <=> Guanine + 2-Deoxy-D-ribose 1-phosphate (R01969, EC 2.4.2.1). Catalysed by purine-nucleoside phosphorylase: 124498387.
* Dihydrofolate <=> Folate. Dihydrofolate + NAD+ <=> Folate + NADH + H+ (R02235, EC 1.5.1.3). Catalysed by dihydrofolate reductase: Dhfr.
* Folate <=> Tetrahydrofolate. Tetrahydrofolate + 2 NAD+ <=> Folate + 2 NADH + 2 H+ (R00937, EC 1.5.1.3). Catalysed by dihydrofolate reductase: Dhfr.
* Tetrahydrofolate <=> 10-Formyltetrahydrofolate. 10-Formyltetrahydrofolate + NADP+ + H2O <=> Tetrahydrofolate + CO2 + NADPH + H+ (R00941, EC 1.5.1.6). Catalysed by formyltetrahydrofolate dehydrogenase: 124500458.
* 5,10-Methylenetetrahydrofolate <=> 5-Methyltetrahydrofolate. 5-Methyltetrahydrofolate + NADP+ <=> 5,10-Methylenetetrahydrofolate + NADPH + H+ (R01224, EC 1.5.1.53). Catalysed by methylenetetrahydrofolate reductase (NADPH): 124489958, 124493973.
* Tetrahydrofolate <=> Folinic acid. Folinic acid + L-Glutamate <=> Tetrahydrofolate + N-Formyl-L-glutamate (R03189, EC 2.1.2.5). Catalysed by glutamate formiminotransferase / formiminotetrahydrofolate cyclodeaminase: 124494582.
* Folinic acid <=> 5,10-Methenyltetrahydrofolate. ATP + Folinic acid + H+ <=> ADP + Orthophosphate + 5,10-Methenyltetrahydrofolate (R02301, EC 6.3.3.2). Catalysed by 5-formyltetrahydrofolate cyclo-ligase: Mthfs (124490055).
* 5,10-Methenyltetrahydrofolate <=> 5-Formiminotetrahydrofolate. 5-Formiminotetrahydrofolate + H+ <=> 5,10-Methenyltetrahydrofolate + Ammonia (R02302, EC 4.3.1.4). Catalysed by glutamate formiminotransferase / formiminotetrahydrofolate cyclodeaminase: 124494582.
* Tetrahydrofolate <=> 10-Formyltetrahydrofolate. L-Methionyl-tRNA + 10-Formyltetrahydrofolate <=> Tetrahydrofolate + N-Formylmethionyl-tRNA (R03940, EC 2.1.2.9). Catalysed by methionyl-tRNA formyltransferase: 124495345.
* Tetrahydrofolate <=> 5,10-Methenyltetrahydrofolate. 5'-Phosphoribosylglycinamide + 5,10-Methenyltetrahydrofolate + H2O <=> 5'-Phosphoribosyl-N-formylglycinamide + Tetrahydrofolate (R04326, EC 2.1.2.2). Catalysed by phosphoribosylamine--glycine ligase / phosphoribosylglycinamide formyltransferase / phosphoribosylformylglycinamidine cyclo-ligase: Gart.
* Folate <=> Tetrahydrofolate. Tetrahydrofolate + 2 NADP+ <=> Folate + 2 NADPH + 2 H+ (R00940, EC 1.5.1.3). Catalysed by dihydrofolate reductase: Dhfr.
* Dihydrofolate <=> Folate. Dihydrofolate + NADP+ <=> Folate + NADPH + H+ (R02236, EC 1.5.1.3). Catalysed by dihydrofolate reductase: Dhfr.
* Methanethiol <=> Hydrogen sulfide. Methanethiol + Oxygen + H2O <=> Hydrogen sulfide + Formaldehyde + Hydrogen peroxide (R01851, EC 1.8.3.4). Catalysed by methanethiol oxidase: 124490420.
* ADP <=> AMP. ADP + H2O <=> AMP + Orthophosphate (R00122, EC 3.6.1.5). Catalysed by apyrase: 124489968.
* AMP <=> Adenosine. ATP + Adenosine <=> ADP + AMP (R00185, EC 2.7.1.20). Catalysed by adenosine kinase: 124490906, 124496524, 124496525.
* Adenosine <=> Adenine. Adenosine + Orthophosphate <=> Adenine + alpha-D-Ribose 1-phosphate (R01561, EC 2.4.2.1). Catalysed by purine-nucleoside phosphorylase: 124498387.
* AMP <=> Adenine. AMP + Diphosphate <=> Adenine + 5-Phospho-alpha-D-ribose 1-diphosphate (R00190, EC 2.4.2.7). Catalysed by adenine phosphoribosyltransferase: Aprt (124491547).
* ATP <=> 3',5'-Cyclic AMP. ATP <=> 3',5'-Cyclic AMP + Diphosphate (R00089, EC 4.6.1.1). Catalysed by adenylate cyclase 1: 124498931; adenylate cyclase 2: 124490750, 124491170; adenylate cyclase 3: 124494734; adenylate cyclase 7: 124491502; adenylate cyclase 8: Ac78C.
* 3',5'-Cyclic AMP <=> AMP. 3',5'-Cyclic AMP + H2O <=> AMP (R00191, EC 3.1.4.17, 3.1.4.53). Catalysed by cAMP-specific phosphodiesterase 4: 124490902; dual 3',5'-cyclic-AMP and -GMP phosphodiesterase 11: 124492351, 124496782; calcium/calmodulin-dependent 3',5'-cyclic nucleotide phosphodiesterase: 124499985; high affinity cAMP-specific 3',5'-cyclic phosphodiesterase 7: 124498269; high affinity cAMP-specific and IBMX-insensitive 3',5'-cyclic phosphodiesterase 8: 124493915.
* dATP <=> dADP. dATP + Pyruvate <=> dADP + Phosphoenolpyruvate (R01138, EC 2.7.1.40). Catalysed by pyruvate kinase: 124492075, 124494495, 124496312.
* dADP <=> dAMP. ATP + dAMP <=> ADP + dADP (R01547, EC 2.7.4.3). Catalysed by adenylate kinase: 124496972, 124499706.
* dAMP <=> Deoxyadenosine. dAMP + H2O <=> Deoxyadenosine + Orthophosphate (R02088, EC 3.1.3.5, 3.1.3.89). Catalysed by 5'-nucleotidase: 124492442, 124500578; 5'-deoxynucleotidase: 124495934; 5'-nucleotidase: 124495627.
* Deoxyadenosine <=> Adenine. Deoxyadenosine + Orthophosphate <=> Adenine + 2-Deoxy-D-ribose 1-phosphate (R02557, EC 2.4.2.1). Catalysed by purine-nucleoside phosphorylase: 124498387.
* dAMP <=> Deoxyadenosine. ATP + Deoxyadenosine <=> ADP + dAMP (R02089, EC 2.7.1.145, 2.7.1.76). Catalysed by deoxycitidine/deoxyadenosine/deoxyguanosine kinase: 124498317; deoxynucleoside kinase: 124499059.
* Sulfite <=> Sulfate. Sulfite + Oxygen + H2O <=> Sulfate + Hydrogen peroxide (R00533, EC 1.8.3.1). Catalysed by sulfite oxidase: shop (124499875).
* Hydrogen sulfide <=> S-Sulfanylglutathione. Hydrogen sulfide + Glutathione + Quinone <=> S-Sulfanylglutathione + Hydroquinone (R11929, EC 1.8.5.8). Catalysed by eukaryotic sulfide quinone oxidoreductase: Sqor (124497067).
* S-Sulfanylglutathione <=> Sulfite. S-Sulfanylglutathione + Oxygen + H2O <=> Glutathione + Sulfite (R08678, EC 1.13.11.18). Catalysed by sulfur dioxygenase: 124494485.
* Cob(I)yrinate a,c diamide <=> Adenosyl cobyrinate a,c diamide. Cob(I)yrinate a,c diamide + ATP <=> Adenosyl cobyrinate a,c diamide + Triphosphate (R05220, EC 2.5.1.17). Catalysed by cob(I)alamin adenosyltransferase: 124497757.
* 1-(5'-Phosphoribosyl)-5-amino-4-imidazolecarboxamide <=> 5-Amino-4-imidazolecarboxyamide. 1-(5'-Phosphoribosyl)-5-amino-4-imidazolecarboxamide + Diphosphate <=> 5-Amino-4-imidazolecarboxyamide + 5-Phospho-alpha-D-ribose 1-diphosphate (R04378, EC 2.4.2.7). Catalysed by adenine phosphoribosyltransferase: Aprt.
* Hypoxanthine <=> Deoxyinosine. Deoxyinosine + Orthophosphate <=> Hypoxanthine + 2-Deoxy-D-ribose 1-phosphate (R02748, EC 2.4.2.1). Catalysed by purine-nucleoside phosphorylase: 124498387.
* IMP <=> Hypoxanthine. IMP + Diphosphate <=> Hypoxanthine + 5-Phospho-alpha-D-ribose 1-diphosphate (R01132, EC 2.4.2.8). Catalysed by hypoxanthine phosphoribosyltransferase: 124497569.
* IMP <=> GMP. IMP + Ammonia + NADP+ <=> GMP + NADPH + H+ (R01134, EC 1.7.1.7). Catalysed by GMP reductase: 124491728.
* Dimethylallyl diphosphate <=> tRNA containing 6-isopentenyladenosine. Dimethylallyl diphosphate + tRNA adenine <=> Diphosphate + tRNA containing 6-isopentenyladenosine (R01122, EC 2.5.1.75). Catalysed by tRNA dimethylallyltransferase: 124499936.
* 3-Methyl-2-oxobutanoic acid <=> [Dihydrolipoyllysine-residue (2-methylpropanoyl)transferase] S-(2-methylpropanoyl)dihydrolipoyllysine. 3-Methyl-2-oxobutanoic acid + Enzyme N6-(lipoyl)lysine <=> [Dihydrolipoyllysine-residue (2-methylpropanoyl)transferase] S-(2-methylpropanoyl)dihydrolipoyllysine + CO2 (R01701, EC 1.2.4.4). Catalysed by 2-oxoisovalerate dehydrogenase E1 component subunit alpha: 124490414, BckdhA; 2-oxoisovalerate dehydrogenase E1 component subunit beta: BckdhB.
* 2-Oxobutanoate <=> 2-(alpha-Hydroxypropyl)thiamine diphosphate. 2-Oxobutanoate + Thiamin diphosphate <=> 2-(alpha-Hydroxypropyl)thiamine diphosphate + CO2 (R10996, EC 1.2.4.4). Catalysed by 2-oxoisovalerate dehydrogenase E1 component subunit alpha: 124490414, BckdhA; 2-oxoisovalerate dehydrogenase E1 component subunit beta: BckdhB.
* 2-(alpha-Hydroxypropyl)thiamine diphosphate <=> Enzyme N6-(S-propyldihydrolipoyl)lysine. 2-(alpha-Hydroxypropyl)thiamine diphosphate + Enzyme N6-(lipoyl)lysine <=> Enzyme N6-(S-propyldihydrolipoyl)lysine + Thiamin diphosphate (R10997, EC 1.2.4.4). Catalysed by 2-oxoisovalerate dehydrogenase E1 component subunit alpha: 124490414, BckdhA; 2-oxoisovalerate dehydrogenase E1 component subunit beta: BckdhB.
* (S)-3-Methyl-2-oxopentanoic acid <=> [Dihydrolipoyllysine-residue (2-methylpropanoyl)transferase] S-(2-methylbutanoyl)dihydrolipoyllysine. (S)-3-Methyl-2-oxopentanoic acid + Enzyme N6-(lipoyl)lysine <=> [Dihydrolipoyllysine-residue (2-methylpropanoyl)transferase] S-(2-methylbutanoyl)dihydrolipoyllysine + CO2 (R04225, EC 1.2.4.4). Catalysed by 2-oxoisovalerate dehydrogenase E1 component subunit alpha: 124490414, BckdhA; 2-oxoisovalerate dehydrogenase E1 component subunit beta: BckdhB.
* (S)-2-Methylbutanoyl-CoA <=> [Dihydrolipoyllysine-residue (2-methylpropanoyl)transferase] S-(2-methylbutanoyl)dihydrolipoyllysine. (S)-2-Methylbutanoyl-CoA + Enzyme N6-(dihydrolipoyl)lysine <=> CoA + [Dihydrolipoyllysine-residue (2-methylpropanoyl)transferase] S-(2-methylbutanoyl)dihydrolipoyllysine (R03174, EC 2.3.1.168). Catalysed by 2-oxoisovalerate dehydrogenase E2 component (dihydrolipoyl transacylase): Dbct.
* D-Fructose <=> D-Fructose 6-phosphate. ATP + D-Fructose <=> ADP + D-Fructose 6-phosphate (R00760, EC 2.7.1.1). Catalysed by hexokinase: 124498523.
* D-Fructose 1-phosphate <=> Glycerone phosphate. D-Fructose 1-phosphate <=> Glycerone phosphate + D-Glyceraldehyde (R02568, EC 4.1.2.13). Catalysed by fructose-bisphosphate aldolase, class I: 124497314, Ald1.
* alpha-D-Glucose <=> beta-D-Glucose (R01602, EC 5.1.3.3). Catalysed by aldose 1-epimerase: 124490012.
* beta-D-Glucose <=> beta-D-Glucose 6-phosphate. ATP + beta-D-Glucose <=> ADP + beta-D-Glucose 6-phosphate (R01600, EC 2.7.1.1). Catalysed by hexokinase: 124498523.
* beta-D-Glucose <=> beta-D-Glucose 6-phosphate. beta-D-Glucose + ADP <=> beta-D-Glucose 6-phosphate + AMP (R09086, EC 2.7.1.147). Catalysed by ADP-dependent glucokinase: 124492936.
* (Man)1 (Ser/Thr)1 <=> (GlcNAc)1 (Man)1 (Ser/Thr)1. UDP-N-acetyl-D-glucosamine + G13027 <=> UDP + G13026 (R07619, EC 2.4.1.-). Catalysed by beta-1,2-N-acetylglucosaminyltransferase: 124490381.
* CMP <=> Cytidine. CMP + H2O <=> Cytidine + Orthophosphate (R00511, EC 3.1.3.5). Catalysed by 5'-nucleotidase: 124492442, 124500578; 5'-nucleotidase: 124495627.
* Cytidine <=> Uridine. Cytidine + H2O <=> Uridine + Ammonia (R01878, EC 3.5.4.5). Catalysed by cytidine deaminase: 124492160.
* Uracil <=> Pseudouridine 5'-phosphate. Uracil + D-Ribose 5-phosphate <=> Pseudouridine 5'-phosphate + H2O (R01055, EC 4.2.1.70). Catalysed by pseudouridylate synthase / pseudouridine kinase: 124494872.
* CMP <=> Cytidine. ATP + Cytidine <=> ADP + CMP (R00513, EC 2.7.1.48). Catalysed by uridine kinase: 124497662.
* CMP <=> Cytidine. UTP + Cytidine <=> UDP + CMP (R00516). Catalysed by uridine kinase: 124497662.
* CMP <=> Cytidine. GTP + Cytidine <=> GDP + CMP (R00517, EC 2.7.1.48). Catalysed by uridine kinase: 124497662.
* CMP <=> Cytidine. dATP + Cytidine <=> dADP + CMP (R01548). Catalysed by uridine kinase: 124497662.
* CMP <=> Cytidine. dGTP + Cytidine <=> dGDP + CMP (R02091). Catalysed by uridine kinase: 124497662.
* CMP <=> Cytidine. dCTP + Cytidine <=> dCDP + CMP (R02371). Catalysed by uridine kinase: 124497662.
* CMP <=> Cytidine. dUTP + Cytidine <=> dUDP + CMP (R02372). Catalysed by uridine kinase: 124497662.
* CTP <=> CDP. CTP + H2O <=> CDP + Orthophosphate (R00569, EC 3.6.1.5). Catalysed by apyrase: 124489968.
* CDP <=> CMP. ATP + CMP <=> ADP + CDP (R00512, EC 2.7.4.14). Catalysed by UMP-CMP kinase: 124495926.
* CDP <=> CMP. CDP + H2O <=> CMP + Orthophosphate (R00514, EC 3.6.1.5). Catalysed by apyrase: 124489968.
* dCTP <=> dCMP. dCTP + H2O <=> dCMP + Diphosphate (R01668, EC 3.6.1.12). Catalysed by dCTP diphosphatase: 124492898, 124500233.
* UTP <=> UDP. UTP + H2O <=> UDP + Orthophosphate (R00159, EC 3.6.1.5). Catalysed by apyrase: 124489968.
* dUDP <=> dUMP. ATP + dUMP <=> ADP + dUDP (R02098, EC 2.7.4.9). Catalysed by dTMP kinase: 124490110.
* dUMP <=> dCMP. dCMP + H2O <=> dUMP + Ammonia (R01663, EC 3.5.4.12). Catalysed by dCMP deaminase: 124498247.
* L-Serine <=> Dehydroalanine. L-Serine <=> Dehydroalanine + H2O (R00590, EC 4.3.1.17). Catalysed by L-serine/L-threonine ammonia-lyase: 124494479, 124494480, 124497073.
* L-Serine <=> L-Cysteine. L-Serine + Hydrogen sulfide <=> L-Cysteine + H2O (R00891, EC 4.2.1.22). Catalysed by cystathionine beta-synthase: Cbs.
* L-Serine <=> 5,10-Methylenetetrahydromethanopterin. L-Serine + 5,6,7,8-Tetrahydromethanopterin <=> 5,10-Methylenetetrahydromethanopterin + Glycine + H2O (R09099, EC 2.1.2.1). Catalysed by glycine hydroxymethyltransferase: Shmt.
* UDP-N-acetyl-alpha-D-glucosamine <=> Chitin. UDP-N-acetyl-alpha-D-glucosamine + Chitin <=> UDP + Chitin (R02335, EC 2.4.1.16). Catalysed by chitin synthase: kkv (124490204), 124492376, 124497033.
* Chitin <=> N-Acetyl-D-glucosamine. Chitin + H2O <=> N-Acetyl-D-glucosamine + Chitin (R01206, EC 3.2.1.14). Catalysed by chitinase: 124491069, 124491131, 124492726, 124493643, 124493808, 124494072, 124494414, 124495677, 124495827, 124499057, 124499986.
* Chitin <=> Chitobiose. Chitin + H2O <=> Chitobiose + Chitin (R02334, EC 3.2.1.14). Catalysed by chitinase: 124491069, 124491131, 124492726, 124493643, 124493808, 124494072, 124494414, 124495677, 124495827, 124499057, 124499986.
* Chitobiose <=> N-Acetyl-D-glucosamine. Chitobiose + H2O <=> 2 N-Acetyl-D-glucosamine (R00022, EC 3.2.1.52). Catalysed by hexosaminidase: 124496024, 124498524, 124498587.
* Uroporphyrinogen I <=> Coproporphyrinogen I. Uroporphyrinogen I <=> Coproporphyrinogen I + 4 CO2 (R04972, EC 4.1.1.37). Catalysed by uroporphyrinogen decarboxylase: Urod.
* Heme <=> Cytochrome c. Cytochrome c <=> Apocytochrome c + Heme (R02480, EC 4.4.1.17). Catalysed by cytochrome c heme-lyase: Cchl (124495565).
* Heme <=> Heme O. Heme + H2O + trans,trans-Farnesyl diphosphate <=> Heme O + Diphosphate (R07411, EC 2.5.1.141). Catalysed by heme o synthase: Cox10 (124491401).
